Valine, leucine and isoleucine degradation in Clostridium ljungdahlii
Subsystem of Clostridium_39 (cgj-tang/MAMBO_MCMC_run), a genome-scale metabolic model of Clostridium ljungdahlii. It holds 3 reactions and 2 genes.
The model file names no subsystems; reactions are grouped by the subsystem or pathway that their identifiers have in BiGG, VMH, KEGG or MetaCyc, so a group may be only a fragment of its pathway.

reaction | equation | compartment | EC | gene rule | PMID
rxn01575_c0: L-Isoleucine:2-oxoglutarate aminotransferase | 2-Oxoglutarate + L-Isoleucine ⇌ L-Glutamate + 3MOP | cytosol_0 | 2.6.1.42 | (fig|1538.8.peg.904) or (fig|1538.8.peg.841) | -
rxn00903_c0: L-Valine:2-oxoglutarate aminotransferase | 2-Oxoglutarate + L-Valine ⇌ L-Glutamate + 3-Methyl-2-oxobutanoate | cytosol_0 | 2.6.1.42, 2.6.1.6 | (fig|1538.8.peg.904) or (fig|1538.8.peg.841) | -
rxn00806_c0: L-Leucine:2-oxoglutarate aminotransferase | 2-Oxoglutarate + L-Leucine ⇌ L-Glutamate + 4MOP | cytosol_0 | 2.6.1.42, 2.6.1.6, 2.6.1.67 | (fig|1538.8.peg.904) or (fig|1538.8.peg.841) | -